One subsystem of AGORA2 Bacteroides sp 14 A, a genome-scale metabolic model of Bacteroides sp 14 A, version 2.01: 9 reactions and 7 genes.

reaction | equation | compartment | EC | gene rule | PMID
DCMP Deaminase | dCMP + H2O + H+ <-> dUMP + Ammonium | cytosol | 3.5.4.12 | K429_RS0118160 | -
5-Nucleotidase (dUMP) | dUMP + H2O -> Deoxyuridine + phosphate | cytosol | 3.1.3.5, 3.1.3.89 | (K429_RS0101200 or K429_RS0101205 or K429_RS0123230) or K429_RS0116745 | -
DUTP Diphosphatase | dUTP + H2O -> dUMP + H+ + Diphosphate | cytosol | 3.6.1.-, 3.6.1.23, 3.6.1.9 | K429_RS0108180 | -
5-Nucleotidase (UMP) | H2O + UMP -> phosphate + Uridine | cytosol | 3.1.3.5 | K429_RS0101205 or K429_RS0123230 or K429_RS0101200 | -
5-Nucleotidase (dCMP) | dCMP + H2O -> Deoxycytidine + phosphate | cytosol | 3.1.3.5, 3.1.3.89 | K429_RS0101200 or K429_RS0101205 or K429_RS0123230 | -
Deoxycytidine Deaminase | Deoxycytidine + H2O + H+ -> Deoxyuridine + Ammonium | cytosol | 3.5.4.5 | K429_RS0127490 | -
5-Nucleotidase (CMP) | CMP + H2O -> Cytidine + phosphate | cytosol | 3.1.3.5, 3.1.3.91 | K429_RS0123230 or K429_RS0101205 or K429_RS0101200 | -
Cytidine Deaminase | Cytidine + H2O + H+ -> Ammonium + Uridine | cytosol | 3.5.4.5 | K429_RS0127490 | -
5-Nucleotidase (dTMP) | dTMP + H2O -> phosphate + Thymidine | cytosol | 3.1.3.35, 3.1.3.5, 3.1.3.89 | K429_RS0101205 or K429_RS0123230 or K429_RS0101200 | -

Subsystem: Pyrimidine catabolism